AGORA2 Blautia nov ERR2230064: Ubiquinone and other terpenoid-quinone biosynthesis
Organism: Blautia nov ERR2230064
14 reactions and 1 gene.

reaction | equation | compartment | EC | gene rule | PMID
CHRPL: Chorismate pyruvate lyase | chorismate → 4-hydroxybenzoate + Pyruvate | cytosol | 4.1.3.40 | - | -
HBZOPT: Hydroxybenzoate octaprenyltransferase | 4-hydroxybenzoate + all-trans-Octaprenyl diphosphate → 3-Octaprenyl-4-hydroxybenzoate + Diphosphate | cytosol | 2.5.1.39 | - | -
OPHBDC: Octaprenyl-hydroxybenzoate decarboxylase | 3-Octaprenyl-4-hydroxybenzoate + H+ → 2-Octaprenylphenol + CO2 | cytosol | 4.1.1.- | - | -
OPHHX3: 2-Octaprenylphenol hydroxylase (anaerobic) | 2-Octaprenylphenol + 2 ATP + 3 H2O + NAD+ → 2-Octaprenyl-6-hydroxyphenol + 2 ADP + 3 H+ + NADH + 2 phosphate | cytosol | - | - | -
OHPHM: 2-octaprenyl-6-hydroxyphenol methylase | 2-Octaprenyl-6-hydroxyphenol + S-Adenosyl-L-methionine → 2-Octaprenyl-6-methoxyphenol + S-Adenosyl-L-homocysteine + H+ | cytosol | 2.1.1.222, 2.1.1.64 | - | -
OMPHHX3: 2-octaprenyl-6-methoxyphenol hydroxylase (anaerobic) | 2-Octaprenyl-6-methoxyphenol + 2 ATP + 3 H2O + NAD+ → 2-Octaprenyl-6-methoxy-1,4-benzoquinol + 2 ADP + 3 H+ + NADH + 2 phosphate | cytosol | 1.14.13.- | - | -
OMBZLM: 2-Octaprenyl-6-methoxy-benzoquinol methylase | 2-Octaprenyl-6-methoxy-1,4-benzoquinol + S-Adenosyl-L-methionine → 2-Octaprenyl-3-methyl-6-methoxy- 1,4-benzoquinol + S-Adenosyl-L-homocysteine + H+ | cytosol | 2.1.1.201 | - | -
OMMBLHX3: 2-Octaprenyl-3-methyl-6-methoxy-1,4-benzoquinol hydroxylase (anaerobic) | 2-Octaprenyl-3-methyl-6-methoxy- 1,4-benzoquinol + 2 ATP + 3 H2O + NAD+ → 2-Octaprenyl-3-methyl-5-hydroxy-6-methoxy-1,4-benzoquinol + 2 ADP + 3 H+ + NADH + 2 phosphate | cytosol | 1.14.13.- | - | -
DMQMT: 3-Dimethylubiquinonol 3-methyltransferase | 2-Octaprenyl-3-methyl-5-hydroxy-6-methoxy-1,4-benzoquinol + S-Adenosyl-L-methionine → S-Adenosyl-L-homocysteine + H+ + Ubiquinol-8 | cytosol | 2.1.1.64 | - | -
AMMQT7rev: S-adenosylmethione:2-demthylmenaquinone methyltransferase (menaquinone 7), reversed | S-Adenosyl-L-homocysteine + H+ + Menaquinone 7 → 2-Demethylmenaquinone 7 + S-Adenosyl-L-methionine | cytosol | 2.1.1.163 | - | -
DHNAOT7: 1,4-dihydroxy-2-naphthoate polyprenyltransferase | 2-Demethylmenaquinone 7 + CO2 + NADH + Diphosphate → 1,4-Dihydroxy-2-naphthoate + all-trans-Heptaprenyl diphosphate + NAD+ | cytosol | 2.5.1.74 | - | -
DHNAOT4: 1,4-dihydroxy-2-naphthoate octaprenyltransferase | 1,4-Dihydroxy-2-naphthoate + H+ + all-trans-Octaprenyl diphosphate → 2-Demethylmenaquinol 8 + CO2 + Diphosphate | cytosol | 2.5.1.74 | - | -
AMMQLT8: S-adenosylmethione:2-demthylmenaquinole methyltransferase (menaquinone 8) | 2-Demethylmenaquinol 8 + S-Adenosyl-L-methionine → S-Adenosyl-L-homocysteine + H+ + Menaquinol 8 | cytosol | 2.1.1.163 | - | -
SEPHCHS: 2-succinyl-5-enolpyruvyl-6-hydroxy-3-cyclohexene-1-carboxylic-acid synthase | 2-Oxoglutarate + H+ + Isochorismate → 2-Succinyl-5-enolpyruvyl-6-hydroxy-3-cyclohexene-1-carboxylate + CO2 | cytosol | 2.2.1.9 | ERR2230064.contigs.RAST.CDS.2187 | -